One subsystem of KBase model GCF_000025945.1, a genome-scale metabolic model of Desulfotalea psychrophila LSv54: 10 reactions.
The model file names no subsystems; reactions are grouped by the subsystem or pathway that their identifiers have in BiGG, VMH, KEGG or MetaCyc, so a group may be only a fragment of its pathway.

1. LPS heptose kinase I (LPS core synthesis)
   ATP + heptosyl-heptosyl-kdo2-lipidA -> ADP + 4 H+ + phospho-heptosyl-heptosyl-kdo2-lipidA  (cytosol)

2. heptosyltransferase III (LPS core synthesis)
   ADP-L-glycero-D-manno-heptose + phospho-heptosyl-heptosyl-kdo2-lipidA -> ADP + heptosyl-phospho-heptosyl-heptosyl-kdo2-lipidA  (cytosol)

3. LPS heptose kinase II (LPS core synthesis)
   ATP + heptosyl-phospho-heptosyl-heptosyl-kdo2-lipidA -> ADP + H+ + phospho-heptosyl-phospho-heptosyl-heptosyl-kdo2-lipidA  (cytosol)

4. 3-deoxy-D-manno-octulosonic acid transferase III (LPS core biosynthesis)
   CMP-KDO + phospho-heptosyl-phospho-heptosyl-heptosyl-kdo2-lipidA -> CMP + H+ + kdo-phospho-heptosyl-phospho-heptosyl-heptosyl-kdo2-lipidA  (cytosol)

5. rhamnosyltransferase I (LPS core biosynthesis)
   4 H+ + dTDP-rhamnose + kdo-phospho-heptosyl-phospho-heptosyl-heptosyl-kdo2-lipidA -> dTDP + inner core oligosaccharide lipid A  (cytosol)

6. glucosyltransferase I (LPS core synthesis)
   UDP-glucose + inner core oligosaccharide lipid A -> UDP + 4 H+ + glucosyl-inner core oligosaccharide lipid A  (cytosol)

7. galactosyltransferase I (LPS core synthesis)
   UDP-glucose + glucosyl-inner core oligosaccharide lipid A -> UDP + galactosyl-glucosyl-inner core oligosaccharide lipid A  (cytosol)

8. glucosyltransferase II (LPS core synthesis)
   UDP-glucose + galactosyl-glucosyl-inner core oligosaccharide lipid A -> UDP + glucosyl-galactosyl-glucosyl-inner core oligosaccharide lipid A  (cytosol)

9. glucosyltransferase III (LPS core synthesis)
   UDP-glucose + glucosyl-galactosyl-glucosyl-inner core oligosaccharide lipid A -> UDP + glucosyl-glucosyl-galactosyl-glucosyl-inner core oligosaccharide lipid A  (cytosol)

10. heptosyltransferase IV (LPS core synthesis)
   ADP-L-glycero-D-manno-heptose + glucosyl-glucosyl-galactosyl-glucosyl-inner core oligosaccharide lipid A -> ADP + core oligosaccharide lipid A  (cytosol)

Subsystem: Lipopolysaccharide Biosynthesis / Recycling